Cardiolipin Biosynthesis CL(16:0/i-18:0/20:0/23:0) (SMP0208942)

Organism: Homo sapiens
Category: Metabolite Pathway / Metabolic

Summary
Cardiolipin (CL) is an important component of the inner mitochondrial membrane where it constitutes about 20% of the total lipid composition. It is essential for the optimal function of numerous enzymes that are involved in mitochondrial energy metabolism (Wikipedia). Cardiolipin biosynthesis occurs mainly in the mitochondria, but there also exists an alternative synthesis route for CDP-diacylglycerol that takes place in the endoplasmic reticulum. This second route may supplement this pathway. All membrane-localized enzymes are coloured dark green in the image. First, dihydroxyacetone phosphate (or glycerone phosphate) from glycolysis is used by the cytosolic enzyme glycerol-3-phosphate dehydrogenase [NAD(+)] to synthesize sn-glycerol 3-phosphate. Second, the mitochondrial outer membrane enzyme glycerol-3-phosphate acyltransferase esterifies an acyl-group to the sn-1 position of sn-glycerol 3-phosphate to form 1-acyl-sn-glycerol 3-phosphate (lysophosphatidic acid or LPA). Third, the enzyme 1-acyl-sn-glycerol-3-phosphate acyltransferase converts LPA into phosphatidic acid (PA or 1,2-diacyl-sn-glycerol 3-phosphate) by esterifying an acyl-group to the sn-2 position of the glycerol backbone. PA is then transferred to the inner mitochondrial membrane to continue cardiolipin synthesis. Fourth, magnesium-dependent phosphatidate cytidylyltransferase catalyzes the conversion of PA into CDP-diacylglycerol. Fifth, CDP-diacylglycerol--glycerol-3-phosphate 3-phosphatidyltransferase synthesizes phosphatidylglycerophosphate (PGP). Sixth, phosphatidylglycerophosphatase and protein-tyrosine phosphatase dephosphorylates PGP to form phosphatidylglycerol (PG). Last, cardiolipin synthase catalyzes the synthesis of cardiolipin by transferring a phosphatidyl group from a second CDP-diacylglycerol to PG. It requires a divalent metal cation cofactor.

References
PMID 16678169, PMID 21173190, PMID 22409430, PMID 16460752, PMID 24549054, PMID 7772607, PMID 14702039, PMID 17974005